Lactobacillus plantarum strain TMW 1.277 (Tjmoutinho/Lactobacillus): Drug metabolism - cytochrome P450
Organism: Lactiplantibacillus plantarum
3 reactions and 5 genes.
The model file names no subsystems; reactions are grouped by the subsystem or pathway that their identifiers have in BiGG, VMH, KEGG or MetaCyc, so a group may be only a fragment of its pathway.

reaction | equation | compartment | EC | gene rule | PMID
rxn11838_c: 4-hydroxy-5-phenyltetrahydro-1,3-oxazin-2-one:NAD+ oxidoreductase | NAD + 4-Hydroxy-5-phenyltetrahydro-1,3-oxazin-2-one <=> NADH + H+ + 5-Phenyl-1,3-oxazinane-2,4-dione | cytosol | 1.1.1.1 | 1590_._470_._peg_._1389 or 1590_._470_._peg_._2416 or 1590_._470_._peg_._2586 or 1590_._470_._peg_._284 or 1590_._470_._peg_._3015 | -
rxn11809_c: alcophosphamide:NAD+ oxidoreductase | NADH + H+ + Aldophosphamide <=> NAD + Alcophosphamide | cytosol | 1.1.1.1 | 1590_._470_._peg_._1389 or 1590_._470_._peg_._2416 or 1590_._470_._peg_._2586 or 1590_._470_._peg_._284 or 1590_._470_._peg_._3015 | -
rxn11834_c: 2-phenyl-1,3-propanediol monocarbamate:NAD+ oxidoreductase | NAD + 2-Phenyl-1,3-propanediol monocarbamate <=> NADH + H+ + 3-Carbamoyl-2-phenylpropionaldehyde | cytosol | 1.1.1.1 | 1590_._470_._peg_._1389 or 1590_._470_._peg_._2416 or 1590_._470_._peg_._2586 or 1590_._470_._peg_._284 or 1590_._470_._peg_._3015 | -

Genes: 1590_._470_._peg_._1389, 1590_._470_._peg_._2416, 1590_._470_._peg_._2586, 1590_._470_._peg_._284, 1590_._470_._peg_._3015